One subsystem of ecModel_batch_improved (Yeast-Species-GEMs, ec_yHMPu5000034710_Kluyveromyces_dobzhanskii_GEM), a genome-scale metabolic model of an organism that the file does not name: 907 reactions and 36 genes (part 5 of 8).

481. MLCL (2-16:1, 3-18:1, 4-16:1):PC (1-18:0, 2-18:1) acyltransferase, mitochondrial membrane, EC 2.3.1.23
   monolysocardiolipin (2-16:1, 3-18:1, 4-16:1) + phosphatidylcholine (1-18:0, 2-18:1) → cardiolipin (1-18:1, 2-16:1, 3-18:1, 4-16:1) + 1-acylglycerophosphocholine (18:0)  (mitochondrial membrane)
   Genes: A0A0A8L2M8_9SACH

482. MLCL (2-16:1, 3-18:1, 4-16:1):PC (1-18:1, 2-18:1) acyltransferase, mitochondrial membrane (reversible), EC 2.3.1.23
   cardiolipin (1-18:1, 2-16:1, 3-18:1, 4-16:1) + 1-acylglycerophosphocholine (18:1) → monolysocardiolipin (2-16:1, 3-18:1, 4-16:1) + phosphatidylcholine (1-18:1, 2-18:1)  (mitochondrial membrane)
   Genes: A0A0A8L2M8_9SACH

483. MLCL (2-16:1, 3-18:1, 4-16:1):PC (1-18:1, 2-18:1) acyltransferase, mitochondrial membrane, EC 2.3.1.23
   monolysocardiolipin (2-16:1, 3-18:1, 4-16:1) + phosphatidylcholine (1-18:1, 2-18:1) → cardiolipin (1-18:1, 2-16:1, 3-18:1, 4-16:1) + 1-acylglycerophosphocholine (18:1)  (mitochondrial membrane)
   Genes: A0A0A8L2M8_9SACH

484. MLCL (1-18:1, 2-16:1, 4-16:1):PC (1-16:0, 2-18:1) acyltransferase, mitochondrial membrane (reversible), EC 2.3.1.23
   cardiolipin (1-18:1, 2-16:1, 3-18:1, 4-16:1) + 1-acylglycerophosphocholine (16:0) → monolysocardiolipin (1-18:1, 2-16:1, 4-16:1) + phosphatidylcholine (1-16:0, 2-18:1)  (mitochondrial membrane)
   Genes: A0A0A8L2M8_9SACH

485. MLCL (1-18:1, 2-16:1, 4-16:1):PC (1-16:1, 2-18:1) acyltransferase, mitochondrial membrane, EC 2.3.1.23
   monolysocardiolipin (1-18:1, 2-16:1, 4-16:1) + phosphatidylcholine (1-16:1, 2-18:1) → cardiolipin (1-18:1, 2-16:1, 3-18:1, 4-16:1) + 1-acylglycerophosphocholine (16:1)  (mitochondrial membrane)
   Genes: A0A0A8L2M8_9SACH

486. MLCL (1-18:1, 2-16:1, 4-16:1):PC (1-16:1, 2-18:1) acyltransferase, mitochondrial membrane (reversible), EC 2.3.1.23
   cardiolipin (1-18:1, 2-16:1, 3-18:1, 4-16:1) + 1-acylglycerophosphocholine (16:1) → monolysocardiolipin (1-18:1, 2-16:1, 4-16:1) + phosphatidylcholine (1-16:1, 2-18:1)  (mitochondrial membrane)
   Genes: A0A0A8L2M8_9SACH

487. MLCL (1-18:1, 2-16:1, 4-16:1):PC (1-18:0, 2-18:1) acyltransferase, mitochondrial membrane, EC 2.3.1.23
   monolysocardiolipin (1-18:1, 2-16:1, 4-16:1) + phosphatidylcholine (1-18:0, 2-18:1) → cardiolipin (1-18:1, 2-16:1, 3-18:1, 4-16:1) + 1-acylglycerophosphocholine (18:0)  (mitochondrial membrane)
   Genes: A0A0A8L2M8_9SACH

488. MLCL (1-18:1, 2-16:1, 4-16:1):PC (1-18:0, 2-18:1) acyltransferase, mitochondrial membrane (reversible), EC 2.3.1.23
   cardiolipin (1-18:1, 2-16:1, 3-18:1, 4-16:1) + 1-acylglycerophosphocholine (18:0) → monolysocardiolipin (1-18:1, 2-16:1, 4-16:1) + phosphatidylcholine (1-18:0, 2-18:1)  (mitochondrial membrane)
   Genes: A0A0A8L2M8_9SACH

489. MLCL (1-18:1, 2-16:1, 4-16:1):PC (1-18:1, 2-18:1) acyltransferase, mitochondrial membrane, EC 2.3.1.23
   monolysocardiolipin (1-18:1, 2-16:1, 4-16:1) + phosphatidylcholine (1-18:1, 2-18:1) → cardiolipin (1-18:1, 2-16:1, 3-18:1, 4-16:1) + 1-acylglycerophosphocholine (18:1)  (mitochondrial membrane)
   Genes: A0A0A8L2M8_9SACH

490. MLCL (1-18:1, 2-16:1, 4-16:1):PC (1-18:1, 2-18:1) acyltransferase, mitochondrial membrane (reversible), EC 2.3.1.23
   cardiolipin (1-18:1, 2-16:1, 3-18:1, 4-16:1) + 1-acylglycerophosphocholine (18:1) → monolysocardiolipin (1-18:1, 2-16:1, 4-16:1) + phosphatidylcholine (1-18:1, 2-18:1)  (mitochondrial membrane)
   Genes: A0A0A8L2M8_9SACH

491. MLCL (2-16:1, 3-18:0, 4-16:1):PC (1-18:1, 2-18:1) acyltransferase, mitochondrial membrane, EC 2.3.1.23
   monolysocardiolipin (2-16:1, 3-18:0, 4-16:1) + phosphatidylcholine (1-18:1, 2-18:1) → cardiolipin (1-18:1, 2-16:1, 3-18:0, 4-16:1) + 1-acylglycerophosphocholine (18:1)  (mitochondrial membrane)
   Genes: A0A0A8L2M8_9SACH

492. CL (1-18:1, 2-16:1, 3-18:0, 4-16:1) phospholipase (3-position), mitochondrial membrane, EC 3.5.1.-
   H2O + cardiolipin (1-18:1, 2-16:1, 3-18:0, 4-16:1) → H+ + stearate + monolysocardiolipin (1-18:1, 2-16:1, 4-16:1)  (mitochondrial membrane)
   Genes: A0A0A8LCN2_9SACH

493. MLCL (2-16:1, 3-18:0, 4-16:1):PC (1-16:0, 2-18:1) acyltransferase, mitochondrial membrane (reversible), EC 2.3.1.23
   cardiolipin (1-18:1, 2-16:1, 3-18:0, 4-16:1) + 1-acylglycerophosphocholine (16:0) → monolysocardiolipin (2-16:1, 3-18:0, 4-16:1) + phosphatidylcholine (1-16:0, 2-18:1)  (mitochondrial membrane)
   Genes: A0A0A8L2M8_9SACH

494. MLCL (2-16:1, 3-18:0, 4-16:1):PC (1-16:0, 2-16:1) acyltransferase, mitochondrial membrane, EC 2.3.1.23
   monolysocardiolipin (2-16:1, 3-18:0, 4-16:1) + phosphatidylcholine (1-16:0, 2-16:1) → cardiolipin (1-16:1, 2-16:1, 3-18:0, 4-16:1) + 1-acylglycerophosphocholine (16:0)  (mitochondrial membrane)
   Genes: A0A0A8L2M8_9SACH

495. CL (1-16:1, 2-16:1, 3-18:0, 4-16:1) phospholipase (3-position), mitochondrial membrane, EC 3.5.1.-
   H2O + cardiolipin (1-16:1, 2-16:1, 3-18:0, 4-16:1) → H+ + stearate + monolysocardiolipin (1-16:1, 2-16:1, 4-16:1)  (mitochondrial membrane)
   Genes: A0A0A8LCN2_9SACH

496. MLCL (2-16:1, 3-18:0, 4-16:1):PC (1-16:0, 2-16:1) acyltransferase, mitochondrial membrane (reversible), EC 2.3.1.23
   cardiolipin (1-16:1, 2-16:1, 3-18:0, 4-16:1) + 1-acylglycerophosphocholine (16:0) → monolysocardiolipin (2-16:1, 3-18:0, 4-16:1) + phosphatidylcholine (1-16:0, 2-16:1)  (mitochondrial membrane)
   Genes: A0A0A8L2M8_9SACH

497. MLCL (2-16:1, 3-18:0, 4-16:1):PC (1-16:1, 2-16:1) acyltransferase, mitochondrial membrane, EC 2.3.1.23
   monolysocardiolipin (2-16:1, 3-18:0, 4-16:1) + phosphatidylcholine (1-16:1, 2-16:1) → cardiolipin (1-16:1, 2-16:1, 3-18:0, 4-16:1) + 1-acylglycerophosphocholine (16:1)  (mitochondrial membrane)
   Genes: A0A0A8L2M8_9SACH

498. MLCL (2-16:1, 3-18:0, 4-16:1):PC (1-16:1, 2-16:1) acyltransferase, mitochondrial membrane (reversible), EC 2.3.1.23
   cardiolipin (1-16:1, 2-16:1, 3-18:0, 4-16:1) + 1-acylglycerophosphocholine (16:1) → monolysocardiolipin (2-16:1, 3-18:0, 4-16:1) + phosphatidylcholine (1-16:1, 2-16:1)  (mitochondrial membrane)
   Genes: A0A0A8L2M8_9SACH

499. MLCL (2-16:1, 3-18:0, 4-16:1):PC (1-18:0, 2-16:1) acyltransferase, mitochondrial membrane, EC 2.3.1.23
   monolysocardiolipin (2-16:1, 3-18:0, 4-16:1) + phosphatidylcholine (1-18:0, 2-16:1) → cardiolipin (1-16:1, 2-16:1, 3-18:0, 4-16:1) + 1-acylglycerophosphocholine (18:0)  (mitochondrial membrane)
   Genes: A0A0A8L2M8_9SACH

500. MLCL (2-16:1, 3-18:0, 4-16:1):PC (1-18:0, 2-16:1) acyltransferase, mitochondrial membrane (reversible), EC 2.3.1.23
   cardiolipin (1-16:1, 2-16:1, 3-18:0, 4-16:1) + 1-acylglycerophosphocholine (18:0) → monolysocardiolipin (2-16:1, 3-18:0, 4-16:1) + phosphatidylcholine (1-18:0, 2-16:1)  (mitochondrial membrane)
   Genes: A0A0A8L2M8_9SACH

501. MLCL (2-16:1, 3-18:0, 4-16:1):PC (1-18:1, 2-16:1) acyltransferase, mitochondrial membrane, EC 2.3.1.23
   monolysocardiolipin (2-16:1, 3-18:0, 4-16:1) + phosphatidylcholine (1-18:1, 2-16:1) → cardiolipin (1-16:1, 2-16:1, 3-18:0, 4-16:1) + 1-acylglycerophosphocholine (18:1)  (mitochondrial membrane)
   Genes: A0A0A8L2M8_9SACH

502. MLCL (2-16:1, 3-18:0, 4-16:1):PC (1-18:1, 2-16:1) acyltransferase, mitochondrial membrane (reversible), EC 2.3.1.23
   cardiolipin (1-16:1, 2-16:1, 3-18:0, 4-16:1) + 1-acylglycerophosphocholine (18:1) → monolysocardiolipin (2-16:1, 3-18:0, 4-16:1) + phosphatidylcholine (1-18:1, 2-16:1)  (mitochondrial membrane)
   Genes: A0A0A8L2M8_9SACH

503. MLCL (2-16:1, 3-18:0, 4-16:1):PC (1-16:0, 2-18:1) acyltransferase, mitochondrial membrane, EC 2.3.1.23
   monolysocardiolipin (2-16:1, 3-18:0, 4-16:1) + phosphatidylcholine (1-16:0, 2-18:1) → cardiolipin (1-18:1, 2-16:1, 3-18:0, 4-16:1) + 1-acylglycerophosphocholine (16:0)  (mitochondrial membrane)
   Genes: A0A0A8L2M8_9SACH

504. MLCL (2-16:1, 3-18:0, 4-16:1):PC (1-16:1, 2-18:1) acyltransferase, mitochondrial membrane (reversible), EC 2.3.1.23
   cardiolipin (1-18:1, 2-16:1, 3-18:0, 4-16:1) + 1-acylglycerophosphocholine (16:1) → monolysocardiolipin (2-16:1, 3-18:0, 4-16:1) + phosphatidylcholine (1-16:1, 2-18:1)  (mitochondrial membrane)
   Genes: A0A0A8L2M8_9SACH

505. MLCL (2-16:1, 3-18:0, 4-16:1):PC (1-16:1, 2-18:1) acyltransferase, mitochondrial membrane, EC 2.3.1.23
   monolysocardiolipin (2-16:1, 3-18:0, 4-16:1) + phosphatidylcholine (1-16:1, 2-18:1) → cardiolipin (1-18:1, 2-16:1, 3-18:0, 4-16:1) + 1-acylglycerophosphocholine (16:1)  (mitochondrial membrane)
   Genes: A0A0A8L2M8_9SACH

506. MLCL (2-16:1, 3-18:0, 4-16:1):PC (1-18:0, 2-18:1) acyltransferase, mitochondrial membrane (reversible), EC 2.3.1.23
   cardiolipin (1-18:1, 2-16:1, 3-18:0, 4-16:1) + 1-acylglycerophosphocholine (18:0) → monolysocardiolipin (2-16:1, 3-18:0, 4-16:1) + phosphatidylcholine (1-18:0, 2-18:1)  (mitochondrial membrane)
   Genes: A0A0A8L2M8_9SACH

507. MLCL (2-16:1, 3-18:0, 4-16:1):PC (1-18:0, 2-18:1) acyltransferase, mitochondrial membrane, EC 2.3.1.23
   monolysocardiolipin (2-16:1, 3-18:0, 4-16:1) + phosphatidylcholine (1-18:0, 2-18:1) → cardiolipin (1-18:1, 2-16:1, 3-18:0, 4-16:1) + 1-acylglycerophosphocholine (18:0)  (mitochondrial membrane)
   Genes: A0A0A8L2M8_9SACH

508. MLCL (2-16:1, 3-18:0, 4-16:1):PC (1-18:1, 2-18:1) acyltransferase, mitochondrial membrane (reversible), EC 2.3.1.23
   cardiolipin (1-18:1, 2-16:1, 3-18:0, 4-16:1) + 1-acylglycerophosphocholine (18:1) → monolysocardiolipin (2-16:1, 3-18:0, 4-16:1) + phosphatidylcholine (1-18:1, 2-18:1)  (mitochondrial membrane)
   Genes: A0A0A8L2M8_9SACH

509. MLCL (2-16:1, 3-16:0, 4-18:1):PC (1-18:1, 2-18:1) acyltransferase, mitochondrial membrane, EC 2.3.1.23
   monolysocardiolipin (2-16:1, 3-16:0, 4-18:1) + phosphatidylcholine (1-18:1, 2-18:1) → cardiolipin (1-18:1, 2-16:1, 3-16:0, 4-18:1) + 1-acylglycerophosphocholine (18:1)  (mitochondrial membrane)
   Genes: A0A0A8L2M8_9SACH

510. CL (1-18:1, 2-16:1, 3-16:0, 4-18:1) phospholipase (3-position), mitochondrial membrane, EC 3.5.1.-
   H2O + cardiolipin (1-18:1, 2-16:1, 3-16:0, 4-18:1) → H+ + palmitate + monolysocardiolipin (1-18:1, 2-16:1, 4-18:1)  (mitochondrial membrane)
   Genes: A0A0A8LCN2_9SACH

511. MLCL (1-18:1, 2-16:1, 4-18:1):PC (1-16:0, 2-16:1) acyltransferase, mitochondrial membrane, EC 2.3.1.23
   monolysocardiolipin (1-18:1, 2-16:1, 4-18:1) + phosphatidylcholine (1-16:0, 2-16:1) → cardiolipin (1-18:1, 2-16:1, 3-16:1, 4-18:1) + 1-acylglycerophosphocholine (16:0)  (mitochondrial membrane)
   Genes: A0A0A8L2M8_9SACH

512. MLCL (2-16:1, 3-16:1, 4-18:1):PC (1-16:0, 2-18:1) acyltransferase, mitochondrial membrane (reversible), EC 2.3.1.23
   cardiolipin (1-18:1, 2-16:1, 3-16:1, 4-18:1) + 1-acylglycerophosphocholine (16:0) → monolysocardiolipin (2-16:1, 3-16:1, 4-18:1) + phosphatidylcholine (1-16:0, 2-18:1)  (mitochondrial membrane)
   Genes: A0A0A8L2M8_9SACH

513. MLCL (2-16:1, 3-16:1, 4-18:1):PC (1-16:0, 2-16:1) acyltransferase, mitochondrial membrane, EC 2.3.1.23
   monolysocardiolipin (2-16:1, 3-16:1, 4-18:1) + phosphatidylcholine (1-16:0, 2-16:1) → cardiolipin (1-16:1, 2-16:1, 3-16:1, 4-18:1) + 1-acylglycerophosphocholine (16:0)  (mitochondrial membrane)
   Genes: A0A0A8L2M8_9SACH

514. MLCL (2-16:1, 3-16:1, 4-18:1):PC (1-16:0, 2-16:1) acyltransferase, mitochondrial membrane (reversible), EC 2.3.1.23
   cardiolipin (1-16:1, 2-16:1, 3-16:1, 4-18:1) + 1-acylglycerophosphocholine (16:0) → monolysocardiolipin (2-16:1, 3-16:1, 4-18:1) + phosphatidylcholine (1-16:0, 2-16:1)  (mitochondrial membrane)
   Genes: A0A0A8L2M8_9SACH

515. MLCL (2-16:1, 3-16:1, 4-18:1):PC (1-16:1, 2-16:1) acyltransferase, mitochondrial membrane, EC 2.3.1.23
   monolysocardiolipin (2-16:1, 3-16:1, 4-18:1) + phosphatidylcholine (1-16:1, 2-16:1) → cardiolipin (1-16:1, 2-16:1, 3-16:1, 4-18:1) + 1-acylglycerophosphocholine (16:1)  (mitochondrial membrane)
   Genes: A0A0A8L2M8_9SACH

516. MLCL (2-16:1, 3-16:1, 4-18:1):PC (1-16:1, 2-16:1) acyltransferase, mitochondrial membrane (reversible), EC 2.3.1.23
   cardiolipin (1-16:1, 2-16:1, 3-16:1, 4-18:1) + 1-acylglycerophosphocholine (16:1) → monolysocardiolipin (2-16:1, 3-16:1, 4-18:1) + phosphatidylcholine (1-16:1, 2-16:1)  (mitochondrial membrane)
   Genes: A0A0A8L2M8_9SACH

517. MLCL (2-16:1, 3-16:1, 4-18:1):PC (1-18:0, 2-16:1) acyltransferase, mitochondrial membrane, EC 2.3.1.23
   monolysocardiolipin (2-16:1, 3-16:1, 4-18:1) + phosphatidylcholine (1-18:0, 2-16:1) → cardiolipin (1-16:1, 2-16:1, 3-16:1, 4-18:1) + 1-acylglycerophosphocholine (18:0)  (mitochondrial membrane)
   Genes: A0A0A8L2M8_9SACH

518. MLCL (2-16:1, 3-16:1, 4-18:1):PC (1-18:0, 2-16:1) acyltransferase, mitochondrial membrane (reversible), EC 2.3.1.23
   cardiolipin (1-16:1, 2-16:1, 3-16:1, 4-18:1) + 1-acylglycerophosphocholine (18:0) → monolysocardiolipin (2-16:1, 3-16:1, 4-18:1) + phosphatidylcholine (1-18:0, 2-16:1)  (mitochondrial membrane)
   Genes: A0A0A8L2M8_9SACH

519. MLCL (2-16:1, 3-16:1, 4-18:1):PC (1-18:1, 2-16:1) acyltransferase, mitochondrial membrane, EC 2.3.1.23
   monolysocardiolipin (2-16:1, 3-16:1, 4-18:1) + phosphatidylcholine (1-18:1, 2-16:1) → cardiolipin (1-16:1, 2-16:1, 3-16:1, 4-18:1) + 1-acylglycerophosphocholine (18:1)  (mitochondrial membrane)
   Genes: A0A0A8L2M8_9SACH

520. MLCL (2-16:1, 3-16:1, 4-18:1):PC (1-18:1, 2-16:1) acyltransferase, mitochondrial membrane (reversible), EC 2.3.1.23
   cardiolipin (1-16:1, 2-16:1, 3-16:1, 4-18:1) + 1-acylglycerophosphocholine (18:1) → monolysocardiolipin (2-16:1, 3-16:1, 4-18:1) + phosphatidylcholine (1-18:1, 2-16:1)  (mitochondrial membrane)
   Genes: A0A0A8L2M8_9SACH

521. MLCL (2-16:1, 3-16:1, 4-18:1):PC (1-16:0, 2-18:1) acyltransferase, mitochondrial membrane, EC 2.3.1.23
   monolysocardiolipin (2-16:1, 3-16:1, 4-18:1) + phosphatidylcholine (1-16:0, 2-18:1) → cardiolipin (1-18:1, 2-16:1, 3-16:1, 4-18:1) + 1-acylglycerophosphocholine (16:0)  (mitochondrial membrane)
   Genes: A0A0A8L2M8_9SACH

522. MLCL (2-16:1, 3-16:1, 4-18:1):PC (1-16:1, 2-18:1) acyltransferase, mitochondrial membrane (reversible), EC 2.3.1.23
   cardiolipin (1-18:1, 2-16:1, 3-16:1, 4-18:1) + 1-acylglycerophosphocholine (16:1) → monolysocardiolipin (2-16:1, 3-16:1, 4-18:1) + phosphatidylcholine (1-16:1, 2-18:1)  (mitochondrial membrane)
   Genes: A0A0A8L2M8_9SACH

523. MLCL (2-16:1, 3-16:1, 4-18:1):PC (1-16:1, 2-18:1) acyltransferase, mitochondrial membrane, EC 2.3.1.23
   monolysocardiolipin (2-16:1, 3-16:1, 4-18:1) + phosphatidylcholine (1-16:1, 2-18:1) → cardiolipin (1-18:1, 2-16:1, 3-16:1, 4-18:1) + 1-acylglycerophosphocholine (16:1)  (mitochondrial membrane)
   Genes: A0A0A8L2M8_9SACH

524. MLCL (2-16:1, 3-16:1, 4-18:1):PC (1-18:0, 2-18:1) acyltransferase, mitochondrial membrane (reversible), EC 2.3.1.23
   cardiolipin (1-18:1, 2-16:1, 3-16:1, 4-18:1) + 1-acylglycerophosphocholine (18:0) → monolysocardiolipin (2-16:1, 3-16:1, 4-18:1) + phosphatidylcholine (1-18:0, 2-18:1)  (mitochondrial membrane)
   Genes: A0A0A8L2M8_9SACH

525. MLCL (2-16:1, 3-16:1, 4-18:1):PC (1-18:0, 2-18:1) acyltransferase, mitochondrial membrane, EC 2.3.1.23
   monolysocardiolipin (2-16:1, 3-16:1, 4-18:1) + phosphatidylcholine (1-18:0, 2-18:1) → cardiolipin (1-18:1, 2-16:1, 3-16:1, 4-18:1) + 1-acylglycerophosphocholine (18:0)  (mitochondrial membrane)
   Genes: A0A0A8L2M8_9SACH

526. MLCL (2-16:1, 3-16:1, 4-18:1):PC (1-18:1, 2-18:1) acyltransferase, mitochondrial membrane (reversible), EC 2.3.1.23
   cardiolipin (1-18:1, 2-16:1, 3-16:1, 4-18:1) + 1-acylglycerophosphocholine (18:1) → monolysocardiolipin (2-16:1, 3-16:1, 4-18:1) + phosphatidylcholine (1-18:1, 2-18:1)  (mitochondrial membrane)
   Genes: A0A0A8L2M8_9SACH

527. MLCL (2-16:1, 3-16:1, 4-18:1):PC (1-18:1, 2-18:1) acyltransferase, mitochondrial membrane, EC 2.3.1.23
   monolysocardiolipin (2-16:1, 3-16:1, 4-18:1) + phosphatidylcholine (1-18:1, 2-18:1) → cardiolipin (1-18:1, 2-16:1, 3-16:1, 4-18:1) + 1-acylglycerophosphocholine (18:1)  (mitochondrial membrane)
   Genes: A0A0A8L2M8_9SACH

528. MLCL (1-18:1, 2-16:1, 4-18:1):PC (1-16:0, 2-16:1) acyltransferase, mitochondrial membrane (reversible), EC 2.3.1.23
   cardiolipin (1-18:1, 2-16:1, 3-16:1, 4-18:1) + 1-acylglycerophosphocholine (16:0) → monolysocardiolipin (1-18:1, 2-16:1, 4-18:1) + phosphatidylcholine (1-16:0, 2-16:1)  (mitochondrial membrane)
   Genes: A0A0A8L2M8_9SACH

529. MLCL (1-18:1, 2-16:1, 4-18:1):PC (1-16:1, 2-16:1) acyltransferase, mitochondrial membrane, EC 2.3.1.23
   monolysocardiolipin (1-18:1, 2-16:1, 4-18:1) + phosphatidylcholine (1-16:1, 2-16:1) → cardiolipin (1-18:1, 2-16:1, 3-16:1, 4-18:1) + 1-acylglycerophosphocholine (16:1)  (mitochondrial membrane)
   Genes: A0A0A8L2M8_9SACH

530. MLCL (1-18:1, 2-16:1, 4-18:1):PC (1-16:1, 2-16:1) acyltransferase, mitochondrial membrane (reversible), EC 2.3.1.23
   cardiolipin (1-18:1, 2-16:1, 3-16:1, 4-18:1) + 1-acylglycerophosphocholine (16:1) → monolysocardiolipin (1-18:1, 2-16:1, 4-18:1) + phosphatidylcholine (1-16:1, 2-16:1)  (mitochondrial membrane)
   Genes: A0A0A8L2M8_9SACH

531. MLCL (1-18:1, 2-16:1, 4-18:1):PC (1-18:0, 2-16:1) acyltransferase, mitochondrial membrane, EC 2.3.1.23
   monolysocardiolipin (1-18:1, 2-16:1, 4-18:1) + phosphatidylcholine (1-18:0, 2-16:1) → cardiolipin (1-18:1, 2-16:1, 3-16:1, 4-18:1) + 1-acylglycerophosphocholine (18:0)  (mitochondrial membrane)
   Genes: A0A0A8L2M8_9SACH

532. MLCL (1-18:1, 2-16:1, 4-18:1):PC (1-18:0, 2-16:1) acyltransferase, mitochondrial membrane (reversible), EC 2.3.1.23
   cardiolipin (1-18:1, 2-16:1, 3-16:1, 4-18:1) + 1-acylglycerophosphocholine (18:0) → monolysocardiolipin (1-18:1, 2-16:1, 4-18:1) + phosphatidylcholine (1-18:0, 2-16:1)  (mitochondrial membrane)
   Genes: A0A0A8L2M8_9SACH

533. MLCL (1-18:1, 2-16:1, 4-18:1):PC (1-18:1, 2-16:1) acyltransferase, mitochondrial membrane, EC 2.3.1.23
   monolysocardiolipin (1-18:1, 2-16:1, 4-18:1) + phosphatidylcholine (1-18:1, 2-16:1) → cardiolipin (1-18:1, 2-16:1, 3-16:1, 4-18:1) + 1-acylglycerophosphocholine (18:1)  (mitochondrial membrane)
   Genes: A0A0A8L2M8_9SACH

534. MLCL (1-18:1, 2-16:1, 4-18:1):PC (1-18:1, 2-16:1) acyltransferase, mitochondrial membrane (reversible), EC 2.3.1.23
   cardiolipin (1-18:1, 2-16:1, 3-16:1, 4-18:1) + 1-acylglycerophosphocholine (18:1) → monolysocardiolipin (1-18:1, 2-16:1, 4-18:1) + phosphatidylcholine (1-18:1, 2-16:1)  (mitochondrial membrane)
   Genes: A0A0A8L2M8_9SACH

535. MLCL (1-18:1, 2-16:1, 4-18:1):PC (1-16:0, 2-18:1) acyltransferase, mitochondrial membrane, EC 2.3.1.23
   monolysocardiolipin (1-18:1, 2-16:1, 4-18:1) + phosphatidylcholine (1-16:0, 2-18:1) → 1-acylglycerophosphocholine (16:0) + cardiolipin (1-18:1, 2-16:1, 3-18:1, 4-18:1)  (mitochondrial membrane)
   Genes: A0A0A8L2M8_9SACH

536. MLCL (2-16:1, 3-16:0, 4-16:1):PC (1-16:0, 2-16:1) acyltransferase, mitochondrial membrane (reversible), EC 2.3.1.23
   cardiolipin (1-16:1, 2-16:1, 3-16:0, 4-16:1) + 1-acylglycerophosphocholine (16:0) → monolysocardiolipin (2-16:1, 3-16:0, 4-16:1) + phosphatidylcholine (1-16:0, 2-16:1)  (mitochondrial membrane)
   Genes: A0A0A8L2M8_9SACH

537. MLCL (2-16:1, 3-16:0, 4-16:1):PC (1-16:1, 2-16:1) acyltransferase, mitochondrial membrane, EC 2.3.1.23
   monolysocardiolipin (2-16:1, 3-16:0, 4-16:1) + phosphatidylcholine (1-16:1, 2-16:1) → cardiolipin (1-16:1, 2-16:1, 3-16:0, 4-16:1) + 1-acylglycerophosphocholine (16:1)  (mitochondrial membrane)
   Genes: A0A0A8L2M8_9SACH

538. MLCL (2-16:1, 3-16:0, 4-16:1):PC (1-16:1, 2-16:1) acyltransferase, mitochondrial membrane (reversible), EC 2.3.1.23
   cardiolipin (1-16:1, 2-16:1, 3-16:0, 4-16:1) + 1-acylglycerophosphocholine (16:1) → monolysocardiolipin (2-16:1, 3-16:0, 4-16:1) + phosphatidylcholine (1-16:1, 2-16:1)  (mitochondrial membrane)
   Genes: A0A0A8L2M8_9SACH

539. MLCL (2-16:1, 3-16:0, 4-16:1):PC (1-18:0, 2-16:1) acyltransferase, mitochondrial membrane, EC 2.3.1.23
   monolysocardiolipin (2-16:1, 3-16:0, 4-16:1) + phosphatidylcholine (1-18:0, 2-16:1) → cardiolipin (1-16:1, 2-16:1, 3-16:0, 4-16:1) + 1-acylglycerophosphocholine (18:0)  (mitochondrial membrane)
   Genes: A0A0A8L2M8_9SACH

540. MLCL (2-16:1, 3-16:0, 4-16:1):PC (1-18:0, 2-16:1) acyltransferase, mitochondrial membrane (reversible), EC 2.3.1.23
   cardiolipin (1-16:1, 2-16:1, 3-16:0, 4-16:1) + 1-acylglycerophosphocholine (18:0) → monolysocardiolipin (2-16:1, 3-16:0, 4-16:1) + phosphatidylcholine (1-18:0, 2-16:1)  (mitochondrial membrane)
   Genes: A0A0A8L2M8_9SACH

541. MLCL (2-16:1, 3-16:0, 4-16:1):PC (1-18:1, 2-16:1) acyltransferase, mitochondrial membrane, EC 2.3.1.23
   monolysocardiolipin (2-16:1, 3-16:0, 4-16:1) + phosphatidylcholine (1-18:1, 2-16:1) → cardiolipin (1-16:1, 2-16:1, 3-16:0, 4-16:1) + 1-acylglycerophosphocholine (18:1)  (mitochondrial membrane)
   Genes: A0A0A8L2M8_9SACH

542. MLCL (2-16:1, 3-16:0, 4-16:1):PC (1-18:1, 2-16:1) acyltransferase, mitochondrial membrane (reversible), EC 2.3.1.23
   cardiolipin (1-16:1, 2-16:1, 3-16:0, 4-16:1) + 1-acylglycerophosphocholine (18:1) → monolysocardiolipin (2-16:1, 3-16:0, 4-16:1) + phosphatidylcholine (1-18:1, 2-16:1)  (mitochondrial membrane)
   Genes: A0A0A8L2M8_9SACH

543. MLCL (2-16:1, 3-16:0, 4-16:1):PC (1-16:0, 2-18:1) acyltransferase, mitochondrial membrane, EC 2.3.1.23
   monolysocardiolipin (2-16:1, 3-16:0, 4-16:1) + phosphatidylcholine (1-16:0, 2-18:1) → cardiolipin (1-18:1, 2-16:1, 3-16:0, 4-16:1) + 1-acylglycerophosphocholine (16:0)  (mitochondrial membrane)
   Genes: A0A0A8L2M8_9SACH

544. MLCL (2-16:1, 3-16:0, 4-16:1):PC (1-16:0, 2-18:1) acyltransferase, mitochondrial membrane (reversible), EC 2.3.1.23
   cardiolipin (1-18:1, 2-16:1, 3-16:0, 4-16:1) + 1-acylglycerophosphocholine (16:0) → monolysocardiolipin (2-16:1, 3-16:0, 4-16:1) + phosphatidylcholine (1-16:0, 2-18:1)  (mitochondrial membrane)
   Genes: A0A0A8L2M8_9SACH

545. MLCL (2-16:1, 3-16:0, 4-16:1):PC (1-16:1, 2-18:1) acyltransferase, mitochondrial membrane, EC 2.3.1.23
   monolysocardiolipin (2-16:1, 3-16:0, 4-16:1) + phosphatidylcholine (1-16:1, 2-18:1) → cardiolipin (1-18:1, 2-16:1, 3-16:0, 4-16:1) + 1-acylglycerophosphocholine (16:1)  (mitochondrial membrane)
   Genes: A0A0A8L2M8_9SACH

546. MLCL (2-16:1, 3-16:0, 4-16:1):PC (1-16:1, 2-18:1) acyltransferase, mitochondrial membrane (reversible), EC 2.3.1.23
   cardiolipin (1-18:1, 2-16:1, 3-16:0, 4-16:1) + 1-acylglycerophosphocholine (16:1) → monolysocardiolipin (2-16:1, 3-16:0, 4-16:1) + phosphatidylcholine (1-16:1, 2-18:1)  (mitochondrial membrane)
   Genes: A0A0A8L2M8_9SACH

547. MLCL (2-16:1, 3-16:0, 4-16:1):PC (1-18:0, 2-18:1) acyltransferase, mitochondrial membrane, EC 2.3.1.23
   monolysocardiolipin (2-16:1, 3-16:0, 4-16:1) + phosphatidylcholine (1-18:0, 2-18:1) → cardiolipin (1-18:1, 2-16:1, 3-16:0, 4-16:1) + 1-acylglycerophosphocholine (18:0)  (mitochondrial membrane)
   Genes: A0A0A8L2M8_9SACH

548. MLCL (2-16:1, 3-16:0, 4-16:1):PC (1-18:0, 2-18:1) acyltransferase, mitochondrial membrane (reversible), EC 2.3.1.23
   cardiolipin (1-18:1, 2-16:1, 3-16:0, 4-16:1) + 1-acylglycerophosphocholine (18:0) → monolysocardiolipin (2-16:1, 3-16:0, 4-16:1) + phosphatidylcholine (1-18:0, 2-18:1)  (mitochondrial membrane)
   Genes: A0A0A8L2M8_9SACH

549. MLCL (2-16:1, 3-16:0, 4-18:1):PC (1-18:0, 2-18:1) acyltransferase, mitochondrial membrane, EC 2.3.1.23
   monolysocardiolipin (2-16:1, 3-16:0, 4-18:1) + phosphatidylcholine (1-18:0, 2-18:1) → cardiolipin (1-18:1, 2-16:1, 3-16:0, 4-18:1) + 1-acylglycerophosphocholine (18:0)  (mitochondrial membrane)
   Genes: A0A0A8L2M8_9SACH

550. MLCL (2-16:1, 3-16:0, 4-18:1):PC (1-16:0, 2-18:1) acyltransferase, mitochondrial membrane (reversible), EC 2.3.1.23
   cardiolipin (1-18:1, 2-16:1, 3-16:0, 4-18:1) + 1-acylglycerophosphocholine (16:0) → monolysocardiolipin (2-16:1, 3-16:0, 4-18:1) + phosphatidylcholine (1-16:0, 2-18:1)  (mitochondrial membrane)
   Genes: A0A0A8L2M8_9SACH

551. MLCL (2-16:1, 3-16:0, 4-18:1):PC (1-16:0, 2-16:1) acyltransferase, mitochondrial membrane, EC 2.3.1.23
   monolysocardiolipin (2-16:1, 3-16:0, 4-18:1) + phosphatidylcholine (1-16:0, 2-16:1) → cardiolipin (1-16:1, 2-16:1, 3-16:0, 4-18:1) + 1-acylglycerophosphocholine (16:0)  (mitochondrial membrane)
   Genes: A0A0A8L2M8_9SACH

552. CL (1-16:1, 2-16:1, 3-16:0, 4-18:1) phospholipase (3-position), mitochondrial membrane, EC 3.5.1.-
   H2O + cardiolipin (1-16:1, 2-16:1, 3-16:0, 4-18:1) → H+ + palmitate + monolysocardiolipin (1-16:1, 2-16:1, 4-18:1)  (mitochondrial membrane)
   Genes: A0A0A8LCN2_9SACH

553. MLCL (1-16:1, 2-16:1, 4-18:1):PC (1-16:0, 2-16:1) acyltransferase, mitochondrial membrane, EC 2.3.1.23
   monolysocardiolipin (1-16:1, 2-16:1, 4-18:1) + phosphatidylcholine (1-16:0, 2-16:1) → cardiolipin (1-16:1, 2-16:1, 3-16:1, 4-18:1) + 1-acylglycerophosphocholine (16:0)  (mitochondrial membrane)
   Genes: A0A0A8L2M8_9SACH

554. MLCL (1-16:1, 2-16:1, 4-18:1):PC (1-16:0, 2-16:1) acyltransferase, mitochondrial membrane (reversible), EC 2.3.1.23
   cardiolipin (1-16:1, 2-16:1, 3-16:1, 4-18:1) + 1-acylglycerophosphocholine (16:0) → monolysocardiolipin (1-16:1, 2-16:1, 4-18:1) + phosphatidylcholine (1-16:0, 2-16:1)  (mitochondrial membrane)
   Genes: A0A0A8L2M8_9SACH

555. MLCL (1-16:1, 2-16:1, 4-18:1):PC (1-16:1, 2-16:1) acyltransferase, mitochondrial membrane, EC 2.3.1.23
   monolysocardiolipin (1-16:1, 2-16:1, 4-18:1) + phosphatidylcholine (1-16:1, 2-16:1) → cardiolipin (1-16:1, 2-16:1, 3-16:1, 4-18:1) + 1-acylglycerophosphocholine (16:1)  (mitochondrial membrane)
   Genes: A0A0A8L2M8_9SACH

556. MLCL (1-16:1, 2-16:1, 4-18:1):PC (1-16:1, 2-16:1) acyltransferase, mitochondrial membrane (reversible), EC 2.3.1.23
   cardiolipin (1-16:1, 2-16:1, 3-16:1, 4-18:1) + 1-acylglycerophosphocholine (16:1) → monolysocardiolipin (1-16:1, 2-16:1, 4-18:1) + phosphatidylcholine (1-16:1, 2-16:1)  (mitochondrial membrane)
   Genes: A0A0A8L2M8_9SACH

557. MLCL (1-16:1, 2-16:1, 4-18:1):PC (1-18:0, 2-16:1) acyltransferase, mitochondrial membrane, EC 2.3.1.23
   monolysocardiolipin (1-16:1, 2-16:1, 4-18:1) + phosphatidylcholine (1-18:0, 2-16:1) → cardiolipin (1-16:1, 2-16:1, 3-16:1, 4-18:1) + 1-acylglycerophosphocholine (18:0)  (mitochondrial membrane)
   Genes: A0A0A8L2M8_9SACH

558. MLCL (1-16:1, 2-16:1, 4-18:1):PC (1-18:0, 2-16:1) acyltransferase, mitochondrial membrane (reversible), EC 2.3.1.23
   cardiolipin (1-16:1, 2-16:1, 3-16:1, 4-18:1) + 1-acylglycerophosphocholine (18:0) → monolysocardiolipin (1-16:1, 2-16:1, 4-18:1) + phosphatidylcholine (1-18:0, 2-16:1)  (mitochondrial membrane)
   Genes: A0A0A8L2M8_9SACH

559. MLCL (1-16:1, 2-16:1, 4-18:1):PC (1-18:1, 2-16:1) acyltransferase, mitochondrial membrane, EC 2.3.1.23
   monolysocardiolipin (1-16:1, 2-16:1, 4-18:1) + phosphatidylcholine (1-18:1, 2-16:1) → cardiolipin (1-16:1, 2-16:1, 3-16:1, 4-18:1) + 1-acylglycerophosphocholine (18:1)  (mitochondrial membrane)
   Genes: A0A0A8L2M8_9SACH

560. MLCL (1-16:1, 2-16:1, 4-18:1):PC (1-18:1, 2-16:1) acyltransferase, mitochondrial membrane (reversible), EC 2.3.1.23
   cardiolipin (1-16:1, 2-16:1, 3-16:1, 4-18:1) + 1-acylglycerophosphocholine (18:1) → monolysocardiolipin (1-16:1, 2-16:1, 4-18:1) + phosphatidylcholine (1-18:1, 2-16:1)  (mitochondrial membrane)
   Genes: A0A0A8L2M8_9SACH

561. MLCL (1-16:1, 2-16:1, 4-18:1):PC (1-16:0, 2-18:1) acyltransferase, mitochondrial membrane, EC 2.3.1.23
   monolysocardiolipin (1-16:1, 2-16:1, 4-18:1) + phosphatidylcholine (1-16:0, 2-18:1) → 1-acylglycerophosphocholine (16:0) + cardiolipin (1-16:1, 2-16:1, 3-18:1, 4-18:1)  (mitochondrial membrane)
   Genes: A0A0A8L2M8_9SACH

562. MLCL (2-16:1, 3-16:0, 4-18:1):PC (1-16:0, 2-16:1) acyltransferase, mitochondrial membrane (reversible), EC 2.3.1.23
   cardiolipin (1-16:1, 2-16:1, 3-16:0, 4-18:1) + 1-acylglycerophosphocholine (16:0) → monolysocardiolipin (2-16:1, 3-16:0, 4-18:1) + phosphatidylcholine (1-16:0, 2-16:1)  (mitochondrial membrane)
   Genes: A0A0A8L2M8_9SACH

563. MLCL (2-16:1, 3-16:0, 4-18:1):PC (1-16:1, 2-16:1) acyltransferase, mitochondrial membrane, EC 2.3.1.23
   monolysocardiolipin (2-16:1, 3-16:0, 4-18:1) + phosphatidylcholine (1-16:1, 2-16:1) → cardiolipin (1-16:1, 2-16:1, 3-16:0, 4-18:1) + 1-acylglycerophosphocholine (16:1)  (mitochondrial membrane)
   Genes: A0A0A8L2M8_9SACH

564. MLCL (2-16:1, 3-16:0, 4-18:1):PC (1-16:1, 2-16:1) acyltransferase, mitochondrial membrane (reversible), EC 2.3.1.23
   cardiolipin (1-16:1, 2-16:1, 3-16:0, 4-18:1) + 1-acylglycerophosphocholine (16:1) → monolysocardiolipin (2-16:1, 3-16:0, 4-18:1) + phosphatidylcholine (1-16:1, 2-16:1)  (mitochondrial membrane)
   Genes: A0A0A8L2M8_9SACH

565. MLCL (2-16:1, 3-16:0, 4-18:1):PC (1-18:0, 2-16:1) acyltransferase, mitochondrial membrane, EC 2.3.1.23
   monolysocardiolipin (2-16:1, 3-16:0, 4-18:1) + phosphatidylcholine (1-18:0, 2-16:1) → cardiolipin (1-16:1, 2-16:1, 3-16:0, 4-18:1) + 1-acylglycerophosphocholine (18:0)  (mitochondrial membrane)
   Genes: A0A0A8L2M8_9SACH

566. MLCL (2-16:1, 3-16:0, 4-18:1):PC (1-18:0, 2-16:1) acyltransferase, mitochondrial membrane (reversible), EC 2.3.1.23
   cardiolipin (1-16:1, 2-16:1, 3-16:0, 4-18:1) + 1-acylglycerophosphocholine (18:0) → monolysocardiolipin (2-16:1, 3-16:0, 4-18:1) + phosphatidylcholine (1-18:0, 2-16:1)  (mitochondrial membrane)
   Genes: A0A0A8L2M8_9SACH

567. MLCL (2-16:1, 3-16:0, 4-18:1):PC (1-18:1, 2-16:1) acyltransferase, mitochondrial membrane, EC 2.3.1.23
   monolysocardiolipin (2-16:1, 3-16:0, 4-18:1) + phosphatidylcholine (1-18:1, 2-16:1) → cardiolipin (1-16:1, 2-16:1, 3-16:0, 4-18:1) + 1-acylglycerophosphocholine (18:1)  (mitochondrial membrane)
   Genes: A0A0A8L2M8_9SACH

568. MLCL (2-16:1, 3-16:0, 4-18:1):PC (1-18:1, 2-16:1) acyltransferase, mitochondrial membrane (reversible), EC 2.3.1.23
   cardiolipin (1-16:1, 2-16:1, 3-16:0, 4-18:1) + 1-acylglycerophosphocholine (18:1) → monolysocardiolipin (2-16:1, 3-16:0, 4-18:1) + phosphatidylcholine (1-18:1, 2-16:1)  (mitochondrial membrane)
   Genes: A0A0A8L2M8_9SACH

569. MLCL (2-16:1, 3-16:0, 4-18:1):PC (1-16:0, 2-18:1) acyltransferase, mitochondrial membrane, EC 2.3.1.23
   monolysocardiolipin (2-16:1, 3-16:0, 4-18:1) + phosphatidylcholine (1-16:0, 2-18:1) → cardiolipin (1-18:1, 2-16:1, 3-16:0, 4-18:1) + 1-acylglycerophosphocholine (16:0)  (mitochondrial membrane)
   Genes: A0A0A8L2M8_9SACH

570. MLCL (2-16:1, 3-16:0, 4-18:1):PC (1-16:1, 2-18:1) acyltransferase, mitochondrial membrane (reversible), EC 2.3.1.23
   cardiolipin (1-18:1, 2-16:1, 3-16:0, 4-18:1) + 1-acylglycerophosphocholine (16:1) → monolysocardiolipin (2-16:1, 3-16:0, 4-18:1) + phosphatidylcholine (1-16:1, 2-18:1)  (mitochondrial membrane)
   Genes: A0A0A8L2M8_9SACH

571. MLCL (2-16:1, 3-16:0, 4-18:1):PC (1-16:1, 2-18:1) acyltransferase, mitochondrial membrane, EC 2.3.1.23
   monolysocardiolipin (2-16:1, 3-16:0, 4-18:1) + phosphatidylcholine (1-16:1, 2-18:1) → cardiolipin (1-18:1, 2-16:1, 3-16:0, 4-18:1) + 1-acylglycerophosphocholine (16:1)  (mitochondrial membrane)
   Genes: A0A0A8L2M8_9SACH

572. MLCL (2-16:1, 3-16:0, 4-18:1):PC (1-18:0, 2-18:1) acyltransferase, mitochondrial membrane (reversible), EC 2.3.1.23
   cardiolipin (1-18:1, 2-16:1, 3-16:0, 4-18:1) + 1-acylglycerophosphocholine (18:0) → monolysocardiolipin (2-16:1, 3-16:0, 4-18:1) + phosphatidylcholine (1-18:0, 2-18:1)  (mitochondrial membrane)
   Genes: A0A0A8L2M8_9SACH

573. MLCL (2-18:1, 3-16:0, 4-16:1):PC (1-18:0, 2-18:1) acyltransferase, mitochondrial membrane, EC 2.3.1.23
   monolysocardiolipin (2-18:1, 3-16:0, 4-16:1) + phosphatidylcholine (1-18:0, 2-18:1) → 1-acylglycerophosphocholine (18:0) + cardiolipin (1-18:1, 2-18:1, 3-16:0, 4-16:1)  (mitochondrial membrane)
   Genes: A0A0A8L2M8_9SACH

574. MLCL (2-18:1, 3-16:0, 4-16:1):PC (1-18:0, 2-16:1) acyltransferase, mitochondrial membrane (reversible), EC 2.3.1.23
   cardiolipin (1-16:1, 2-18:1, 3-16:0, 4-16:1) + 1-acylglycerophosphocholine (18:0) → monolysocardiolipin (2-18:1, 3-16:0, 4-16:1) + phosphatidylcholine (1-18:0, 2-16:1)  (mitochondrial membrane)
   Genes: A0A0A8L2M8_9SACH

575. MLCL (2-18:1, 3-16:0, 4-16:1):PC (1-16:0, 2-16:1) acyltransferase, mitochondrial membrane, EC 2.3.1.23
   monolysocardiolipin (2-18:1, 3-16:0, 4-16:1) + phosphatidylcholine (1-16:0, 2-16:1) → cardiolipin (1-16:1, 2-18:1, 3-16:0, 4-16:1) + 1-acylglycerophosphocholine (16:0)  (mitochondrial membrane)
   Genes: A0A0A8L2M8_9SACH

576. CL (1-16:1, 2-18:1, 3-16:0, 4-16:1) phospholipase (3-position), mitochondrial membrane, EC 3.5.1.-
   H2O + cardiolipin (1-16:1, 2-18:1, 3-16:0, 4-16:1) → H+ + palmitate + monolysocardiolipin (1-16:1, 2-18:1, 4-16:1)  (mitochondrial membrane)
   Genes: A0A0A8LCN2_9SACH

577. MLCL (1-16:1, 2-18:1, 4-16:1):PC (1-16:0, 2-16:1) acyltransferase, mitochondrial membrane, EC 2.3.1.23
   monolysocardiolipin (1-16:1, 2-18:1, 4-16:1) + phosphatidylcholine (1-16:0, 2-16:1) → cardiolipin (1-16:1, 2-18:1, 3-16:1, 4-16:1) + 1-acylglycerophosphocholine (16:0)  (mitochondrial membrane)
   Genes: A0A0A8L2M8_9SACH

578. MLCL (2-18:1, 3-16:1, 4-16:1):PC (1-16:0, 2-16:1) acyltransferase, mitochondrial membrane (reversible), EC 2.3.1.23
   cardiolipin (1-16:1, 2-18:1, 3-16:1, 4-16:1) + 1-acylglycerophosphocholine (16:0) → monolysocardiolipin (2-18:1, 3-16:1, 4-16:1) + phosphatidylcholine (1-16:0, 2-16:1)  (mitochondrial membrane)
   Genes: A0A0A8L2M8_9SACH

579. MLCL (2-18:1, 3-16:1, 4-16:1):PC (1-16:0, 2-16:1) acyltransferase, mitochondrial membrane, EC 2.3.1.23
   monolysocardiolipin (2-18:1, 3-16:1, 4-16:1) + phosphatidylcholine (1-16:0, 2-16:1) → cardiolipin (1-16:1, 2-18:1, 3-16:1, 4-16:1) + 1-acylglycerophosphocholine (16:0)  (mitochondrial membrane)
   Genes: A0A0A8L2M8_9SACH

580. MLCL (2-18:1, 3-16:1, 4-16:1):PC (1-16:1, 2-16:1) acyltransferase, mitochondrial membrane (reversible), EC 2.3.1.23
   cardiolipin (1-16:1, 2-18:1, 3-16:1, 4-16:1) + 1-acylglycerophosphocholine (16:1) → monolysocardiolipin (2-18:1, 3-16:1, 4-16:1) + phosphatidylcholine (1-16:1, 2-16:1)  (mitochondrial membrane)
   Genes: A0A0A8L2M8_9SACH

581. MLCL (2-18:1, 3-16:1, 4-16:1):PC (1-16:1, 2-16:1) acyltransferase, mitochondrial membrane, EC 2.3.1.23
   monolysocardiolipin (2-18:1, 3-16:1, 4-16:1) + phosphatidylcholine (1-16:1, 2-16:1) → cardiolipin (1-16:1, 2-18:1, 3-16:1, 4-16:1) + 1-acylglycerophosphocholine (16:1)  (mitochondrial membrane)
   Genes: A0A0A8L2M8_9SACH

582. MLCL (2-18:1, 3-16:1, 4-16:1):PC (1-18:0, 2-16:1) acyltransferase, mitochondrial membrane (reversible), EC 2.3.1.23
   cardiolipin (1-16:1, 2-18:1, 3-16:1, 4-16:1) + 1-acylglycerophosphocholine (18:0) → monolysocardiolipin (2-18:1, 3-16:1, 4-16:1) + phosphatidylcholine (1-18:0, 2-16:1)  (mitochondrial membrane)
   Genes: A0A0A8L2M8_9SACH

583. MLCL (2-18:1, 3-16:1, 4-16:1):PC (1-18:0, 2-16:1) acyltransferase, mitochondrial membrane, EC 2.3.1.23
   monolysocardiolipin (2-18:1, 3-16:1, 4-16:1) + phosphatidylcholine (1-18:0, 2-16:1) → cardiolipin (1-16:1, 2-18:1, 3-16:1, 4-16:1) + 1-acylglycerophosphocholine (18:0)  (mitochondrial membrane)
   Genes: A0A0A8L2M8_9SACH

584. MLCL (2-18:1, 3-16:1, 4-16:1):PC (1-18:1, 2-16:1) acyltransferase, mitochondrial membrane (reversible), EC 2.3.1.23
   cardiolipin (1-16:1, 2-18:1, 3-16:1, 4-16:1) + 1-acylglycerophosphocholine (18:1) → monolysocardiolipin (2-18:1, 3-16:1, 4-16:1) + phosphatidylcholine (1-18:1, 2-16:1)  (mitochondrial membrane)
   Genes: A0A0A8L2M8_9SACH

585. MLCL (2-18:1, 3-16:1, 4-16:1):PC (1-18:1, 2-16:1) acyltransferase, mitochondrial membrane, EC 2.3.1.23
   monolysocardiolipin (2-18:1, 3-16:1, 4-16:1) + phosphatidylcholine (1-18:1, 2-16:1) → cardiolipin (1-16:1, 2-18:1, 3-16:1, 4-16:1) + 1-acylglycerophosphocholine (18:1)  (mitochondrial membrane)
   Genes: A0A0A8L2M8_9SACH

Subsystem: Glycerophospholipid metabolism